Benzoate degradation in Enterococcus casseliflavus
Subsystem of 37734.92 (emmamglass/PATHGENN), a genome-scale metabolic model of Enterococcus casseliflavus. It holds 7 reactions and 9 genes.
The model file names no subsystems; reactions are grouped by the subsystem or pathway that their identifiers have in BiGG, VMH, KEGG or MetaCyc, so a group may be only a fragment of its pathway.
Identifiers like vbc:C5Q97_18630 are KEGG genes, often of other species, which seem to stand in for this genome's matching genes.

1. 4-Carboxymuconolactone carboxy-lyase, EC 4.1.1.44
   4-Carboxymuconolactone + H+ -> CO2 + 3-oxoadipate-enol-lactone  (cytosol)
   Genes: vbc:C5Q97_18630 or rsc:RCFBP_11121 or ega:AL523_13910 or lmu:LBLM1_05450

2. 4-Carboxymethylbut-3-en-4-olide enol-lactonohydrolase, EC 3.1.1.24
   3-oxoadipate-enol-lactone + H2O <-> 3-Oxoadipate + H+  (cytosol)
   Genes: pkc:PKB_4072

3. Catechol:oxygen 2,3-oxidoreductase(decyclizing), EC 1.13.11.2
   Catechol + O2 -> 2-Hydroxymuconic semialdehyde + H+  (cytosol)
   Genes: ecas:ECBG_01523 or ega:AL523_11745

4. 2-Hydroxymuconate-Semialdehyde Formylhydrolase, EC 3.7.1.9
   H2O + 2-Hydroxymuconic semialdehyde -> Formate + H+ + Oxopent-4-enoate  (cytosol)

5. 2,3-dihydroxybenzenesulfonate 2,3-dioxygenase, EC 1.13.11.2
   3-Sulfocatechol + H2O + O2 -> 2-Hydroxymuconate + 2 H+ + Sulfite  (cytosol)
   Genes: ecas:ECBG_01523 or ega:AL523_11745

6. 4-oxalocrotonate tautomerase, EC 5.3.2.-, 5.3.2.6
   2-Hydroxymuconate <-> 4-Oxalocrotonate  (cytosol)
   Genes: ecas:ECBG_00786

7. 2,5-Dihydro-5-oxofuran-2-acetate lyase (decyclizing), EC 5.5.1.1
   cis,cis-Muconate + H+ <-> (+)-Muconolactone  (cytosol)
   Genes: aka:TKWG_19600

Genes: pkc:PKB_4072, vbc:C5Q97_18630, rsc:RCFBP_11121, ega:AL523_13910, lmu:LBLM1_05450, ecas:ECBG_01523, ega:AL523_11745, ecas:ECBG_00786, aka:TKWG_19600